One subsystem of mcadre_results (LewisLabUCSD/iCHO3K), a genome-scale metabolic model of Homo sapiens: 12 reactions and 2 genes.

1. biotinidase (biotin), nuclear, EC 3.5.1.12
   Biocytin + H2O -> Biotin + L-Lysine  (nucleus)
   Genes: BTD

2. biotinidase (biotin), extracellular, EC 3.5.1.12
   Biocytin + H2O -> Biotin + L-Lysine  (extracellular space)
   Genes: BTD

3. Apocarboxylase formation
   Apocarboxlase (no lys residue) + L-Lysine -> Apocarboxylase (Lys residue) + H2O + H+  (cytosol)

4. holocarboxylase synthestase (biotin protein ligase)
   Apocarboxylase (Lys residue) + Biotinyl-5'-AMP -> AMP + Holocarboxylase (biotin covalent bound to Lys residue of apoC) + H+  (cytosol)
   Genes: HLCS

5. proteolysis of apoC-Lys-btn
   Holocarboxylase (biotin covalent bound to Lys residue of apoC) + H2O -> Apocarboxlase (no lys residue) + Biocytin  (cytosol)

6. biotinidase (biotin), EC 3.5.1.12
   Biocytin + H2O -> Biotin + L-Lysine  (cytosol)
   Genes: BTD

7. biotin-[acetyl-CoA-carboxylase] ligase, EC 6.2.1.11, 6.3.4.10, 6.3.4.11
   ATP + Biotin + H+ -> Biotinyl-5'-AMP + Diphosphate  (cytosol)
   Genes: HLCS

8. Apocarboxylase formation, mitochondrial
   Apocarboxlase (no lys residue) + L-Lysine -> Apocarboxylase (Lys residue) + H2O + H+  (mitochondrion)

9. holocarboxylase synthestase (biotin protein ligase), mitochondrial
   Apocarboxylase (Lys residue) + Biotinyl-5'-AMP -> AMP + Holocarboxylase (biotin covalent bound to Lys residue of apoC) + H+  (mitochondrion)
   Genes: HLCS

10. proteolysis of apoC-Lys-btn, mitochondrial
   Holocarboxylase (biotin covalent bound to Lys residue of apoC) + H2O -> Apocarboxlase (no lys residue) + Biocytin  (mitochondrion)

11. biotinidase (biotin), mitochondrial, EC 3.5.1.12
   Biocytin + H2O -> Biotin + L-Lysine  (mitochondrion)
   Genes: BTD

12. biotin-[acetyl-CoA-carboxylase] ligase, mitochondrial, EC 6.2.1.11, 6.3.4.10, 6.3.4.11
   ATP + Biotin + H+ -> Biotinyl-5'-AMP + Diphosphate  (mitochondrion)
   Genes: HLCS

Subsystem: Biotin Metabolism